A KEGG organism pathway
Organism: Halorussus vallis (Prokaryotes > Archaea > Methanobacteriota > Halorussus) (part 6 of 6)
Genes are placed on KEGG's reference pathway by orthology. The organism may not use every step.

Further reactions
* 2,3-Dihydroxytoluene <=> 2-Hydroxy-6-keto-2,4-heptadienoate. 2,3-Dihydroxytoluene + Oxygen <=> 2-Hydroxy-6-keto-2,4-heptadienoate (R04089, EC 1.13.11.2). Catalysed by catechol 2,3-dioxygenase: NGM07_13325, NGM07_15880.
* Formate <=> CO2. Formate + NAD+ <=> H+ + CO2 + NADH (R00519, EC 1.17.1.9). Catalysed by formate dehydrogenase major subunit: NGM07_06790.
* 4-Guanidinobutanamide <=> 4-Guanidinobutanoate. 4-Guanidinobutanamide + H2O <=> 4-Guanidinobutanoate + Ammonia (R03180, EC 3.5.1.4). Catalysed by amidase: NGM07_08700.
* Indole <=> L-Tryptophan. L-Tryptophan + H2O <=> Indole + Pyruvate + Ammonia (R00673, EC 4.1.99.1). Catalysed by tryptophanase: NGM07_20420.
* Indole <=> L-Tryptophan. L-Serine + Indole <=> L-Tryptophan + H2O (R00674, EC 4.2.1.20). Catalysed by tryptophan synthase alpha chain: trpA; tryptophan synthase beta chain: trpB.
* D-Glucono-1,5-lactone <=> beta-D-Glucose. beta-D-Glucose + NAD+ <=> D-Glucono-1,5-lactone + NADH + H+ (R01520, EC 1.1.1.47). Catalysed by glucose 1-dehydrogenase: NGM07_12760, NGM07_23010.
* D-Glucono-1,5-lactone <=> beta-D-Glucose. beta-D-Glucose + NADP+ <=> D-Glucono-1,5-lactone + NADPH + H+ (R01521, EC 1.1.1.47). Catalysed by glucose 1-dehydrogenase: NGM07_12760, NGM07_23010.
* O-Phospho-L-serine <=> L-Cysteine. O-Phospho-L-serine + Hydrogen sulfide <=> L-Cysteine + Orthophosphate (R07274, EC 2.5.1.47). Catalysed by cysteine synthase: NGM07_03085.
* Thymidine <=> dTMP. ATP + Thymidine <=> ADP + dTMP (R01567, EC 2.7.1.21). Catalysed by thymidine kinase: NGM07_05730.
* Thymidine <=> dTMP. dTMP + H2O <=> Thymidine + Orthophosphate (R01569, EC 3.1.3.5). Catalysed by 5'/3'-nucleotidase: surE.
* 3-Oxopimeloyl-CoA <=> Glutaryl-CoA. 3-Oxopimeloyl-CoA + CoA <=> Glutaryl-CoA + Acetyl-CoA (R05586, EC 2.3.1.16). Catalysed by acetyl-CoA acyltransferase: NGM07_09910.
* Biotin <=> Biotinyl-5'-AMP. ATP + Biotin <=> Diphosphate + Biotinyl-5'-AMP (R01074, EC 6.3.4.15). Catalysed by BirA family transcriptional regulator, biotin operon repressor / biotin---[acetyl-CoA-carboxylase] ligase: NGM07_05295.
* Biotinyl-5'-AMP <=> Holo-[carboxylase]. Biotinyl-5'-AMP + Apo-[carboxylase] <=> AMP + Holo-[carboxylase] (R05145, EC 6.3.4.15). Catalysed by BirA family transcriptional regulator, biotin operon repressor / biotin---[acetyl-CoA-carboxylase] ligase: NGM07_05295.
* HCO3- <=> CO2. HCO3- + H+ <=> CO2 + H2O (R10092, EC 4.2.1.1). Catalysed by carbonic anhydrase: NGM07_14825.
* Starch <=> Dextrin. Starch <=> Dextrin + Maltose (R02112, EC 3.2.1.1). Catalysed by alpha-amylase: NGM07_12980; maltose alpha-D-glucosyltransferase / alpha-amylase: NGM07_20330, NGM07_22665.
* Maltodextrin <=> Maltose. Maltodextrin + H2O <=> Maltose (R11262, EC 3.2.1.1). Catalysed by alpha-amylase: NGM07_12980; maltose alpha-D-glucosyltransferase / alpha-amylase: NGM07_20330, NGM07_22665.
* Maltose <=> alpha,alpha-Trehalose (R01557, EC 5.4.99.16). Catalysed by maltose alpha-D-glucosyltransferase / alpha-amylase: NGM07_20330, NGM07_22665.
* S-Adenosyl-L-homocysteine <=> S-Inosyl-L-homocysteine. S-Adenosyl-L-homocysteine + H2O <=> S-Inosyl-L-homocysteine + Ammonia (R00193, EC 3.5.4.28). Catalysed by 5-methylthioadenosine/S-adenosylhomocysteine deaminase: NGM07_10145.
* 4a-Hydroxytetrahydrobiopterin <=> Dihydrobiopterin. 4a-Hydroxytetrahydrobiopterin <=> Dihydrobiopterin + H2O (R04734, EC 4.2.1.96). Catalysed by 4a-hydroxytetrahydrobiopterin dehydratase: NGM07_07460.
* Naringenin <=> Naringenin 7-O-beta-D-glucoside. Naringenin 7-O-beta-D-glucoside + H2O <=> Naringenin + beta-D-Glucose (R13081, EC 3.2.1.21). Catalysed by beta-glucosidase: NGM07_22865.
* L-2,4-Diaminobutanoate <=> 1,3-Diaminopropane. L-2,4-Diaminobutanoate <=> 1,3-Diaminopropane + CO2 (R07650, EC 4.1.1.86). Catalysed by L-2,4-diaminobutyrate decarboxylase: NGM07_20775.
* (S)-4-Hydroxymandelonitrile <=> Dhurrin. Dhurrin + H2O <=> (S)-4-Hydroxymandelonitrile + beta-D-Glucose (R10035, EC 3.2.1.21). Catalysed by beta-glucosidase: NGM07_22865.
* Molybdoenzyme molybdenum cofactor <=> Guanylyl molybdenum cofactor. Molybdoenzyme molybdenum cofactor + GTP <=> Guanylyl molybdenum cofactor + Diphosphate (R11581, EC 2.7.7.77). Catalysed by molybdenum cofactor guanylyltransferase: NGM07_06785.
* Molybdoenzyme molybdenum cofactor <=> Cytidylyl molybdenum cofactor. Molybdoenzyme molybdenum cofactor + CTP <=> Cytidylyl molybdenum cofactor + Diphosphate (R11582, EC 2.7.7.76). Catalysed by molybdenum cofactor cytidylyltransferase: NGM07_21635.
* gamma-L-Glutamyl-L-cysteine <=> Bis-gamma-glutamylcystine. 2 gamma-L-Glutamyl-L-cysteine + NADP+ <=> Bis-gamma-glutamylcystine + NADPH + H+ (R02742, EC 1.8.1.13). Catalysed by bis-gamma-glutamylcystine reductase: NGM07_14375.
* Propanoate <=> Propanoyl-CoA. ATP + Propanoate + CoA <=> ADP + Orthophosphate + Propanoyl-CoA (R00920, EC 6.2.1.13). Catalysed by acetate---CoA ligase (ADP-forming) subunit beta: NGM07_21705; acetate---CoA ligase (ADP-forming): NGM07_02225, NGM07_21700.
* Propanoate <=> Propanoyl-CoA. ATP + Propanoate + CoA <=> AMP + Diphosphate + Propanoyl-CoA (R00925, EC 6.2.1.1). Catalysed by acetyl-CoA synthetase: NGM07_02040, NGM07_03790, NGM07_04005, NGM07_14430, NGM07_17445, acs.
* myo-Inositol 4-phosphate <=> myo-Inositol. myo-Inositol 4-phosphate + H2O <=> myo-Inositol + Orthophosphate (R01186, EC 3.1.3.25). Catalysed by myo-inositol-1(or 4)-monophosphatase: NGM07_05840.
* 4-Aminobutyraldehyde <=> 4-Aminobutanoate. 4-Aminobutyraldehyde + NADP+ + H2O <=> 4-Aminobutanoate + NADPH + H+ (R01986, EC 1.2.1.3). Catalysed by aldehyde dehydrogenase (NAD+): NGM07_02830, NGM07_09865, NGM07_20185, NGM07_21650, NGM07_21730, NGM07_22515.
* 4-Aminobutyraldehyde <=> 4-Aminobutanoate. 4-Aminobutyraldehyde + NAD+ + H2O <=> 4-Aminobutanoate + NADH + H+ (R02549, EC 1.2.1.3). Catalysed by aldehyde dehydrogenase (NAD+): NGM07_02830, NGM07_09865, NGM07_20185, NGM07_21650, NGM07_21730, NGM07_22515.
* 3,4-Dihydroxymandelaldehyde <=> 3,4-Dihydroxyphenylethyleneglycol. 3,4-Dihydroxyphenylethyleneglycol + NAD+ <=> 3,4-Dihydroxymandelaldehyde + NADH + H+ (R04880, EC 1.1.1.1). Catalysed by alcohol dehydrogenase: NGM07_22155.
* Creatinine <=> Creatine. Creatinine + H2O <=> Creatine (R01884, EC 3.5.2.10). Catalysed by creatinine amidohydrolase: NGM07_14185, NGM07_17585, NGM07_20495, NGM07_23475.
* N-Methylhydantoin <=> N-Carbamoylsarcosine. ATP + N-Methylhydantoin + 2 H2O <=> ADP + Orthophosphate + N-Carbamoylsarcosine (R03187, EC 3.5.2.14). Catalysed by N-methylhydantoinase A: NGM07_16020; N-methylhydantoinase B: NGM07_16015.
* L-Glutamate 5-semialdehyde <=> L-Glutamate. L-Glutamate 5-semialdehyde + NAD+ + H2O <=> L-Glutamate + NADH + H+ (R00245, EC 1.2.1.88). Catalysed by 1-pyrroline-5-carboxylate dehydrogenase: NGM07_02410.
* Parapyruvate <=> Pyruvate. Parapyruvate <=> 2 Pyruvate (R00008, EC 4.1.3.17). Catalysed by 4-hydroxy-4-methyl-2-oxoglutarate aldolase: NGM07_16310, NGM07_22985.
* Lactose <=> alpha-D-Glucose + D-Galactose. Lactose + H2O <=> alpha-D-Glucose + D-Galactose (R01678, EC 3.2.1.23). Catalysed by beta-galactosidase: NGM07_22955.
* sn-Glycerol 3-phosphate <=> Glycerol. ATP + Glycerol <=> ADP + sn-Glycerol 3-phosphate (R00847, EC 2.7.1.30). Catalysed by glycerol kinase: glpK (NGM07_03690).
* sn-Glycerol 3-phosphate <=> Glycerone phosphate. sn-Glycerol 3-phosphate + FAD <=> Glycerone phosphate + FADH2 (R00848, EC 1.1.5.3). Catalysed by glycerol-3-phosphate dehydrogenase: glpA (NGM07_03695), NGM07_11210; glycerol-3-phosphate dehydrogenase subunit B: glpB (NGM07_03700); glycerol-3-phosphate dehydrogenase subunit C: NGM07_03705.
* 1,2-Diacyl-3-alpha-D-glucosyl-sn-glycerol <=> alpha-Kojibiosyldiacylglycerol. UDP-glucose + 1,2-Diacyl-3-alpha-D-glucosyl-sn-glycerol <=> UDP + alpha-Kojibiosyldiacylglycerol (R05164, EC 2.4.1.208). Catalysed by 1,2-diacylglycerol-3-alpha-glucose alpha-1,2-glucosyltransferase: NGM07_00240.
* D-Glucose 6-phosphate <=> D-Glucose. ATP + D-Glucose <=> ADP + D-Glucose 6-phosphate (R00299, EC 2.7.1.2). Catalysed by glucokinase: NGM07_15225.
* D-Glucose 6-phosphate <=> D-Fructose 6-phosphate (R00771, EC 5.3.1.9). Catalysed by glucose-6-phosphate isomerase: NGM07_08425.
* D-Glucose 6-phosphate <=> 1D-myo-Inositol 3-phosphate (R07324, EC 5.5.1.4). Catalysed by myo-inositol-1-phosphate synthase: NGM07_08210.
* Lactosylceramide <=> Glucosylceramide. Lactosylceramide + H2O <=> Glucosylceramide + D-Galactose (R03355, EC 3.2.1.23). Catalysed by beta-galactosidase: NGM07_22955.
* Glutathione <=> Cys-Gly. Glutathione + H2O <=> Cys-Gly + L-Glutamate (R00494, EC 3.4.19.13). Catalysed by gamma-glutamyltranspeptidase / glutathione hydrolase: NGM07_13160, ggt (NGM07_22185).
* Glutathione <=> (5-L-Glutamyl)-L-amino acid. Glutathione + L-Amino acid <=> Cys-Gly + (5-L-Glutamyl)-L-amino acid (R01262, EC 2.3.2.2). Catalysed by gamma-glutamyltranspeptidase / glutathione hydrolase: NGM07_13160, ggt.
* R-S-Glutathione <=> R-S-Cysteinylglycine. R-S-Glutathione + H2O <=> R-S-Cysteinylglycine + L-Glutamate (R03916, EC 2.3.2.2). Catalysed by gamma-glutamyltranspeptidase / glutathione hydrolase: NGM07_13160, ggt.
* 4-Carboxy-4-hydroxy-2-oxoadipate <=> Oxaloacetate. 4-Carboxy-4-hydroxy-2-oxoadipate <=> Oxaloacetate + Pyruvate (R00350, EC 4.1.3.17). Catalysed by 4-hydroxy-4-methyl-2-oxoglutarate aldolase: NGM07_16310, NGM07_22985.
* L-Asparagine <=> L-Aspartate. L-Asparagine + H2O <=> L-Aspartate + Ammonia (R00485, EC 3.5.1.1). Catalysed by L-asparaginase: NGM07_02060; L-asparaginase / beta-aspartyl-peptidase: NGM07_08335.
* Nitrile <=> Ammonia. Nitrile + 2 H2O <=> Carboxylate + Ammonia (R00540, EC 3.5.5.1). Catalysed by nitrilase: NGM07_01095.
* L-Asparagine <=> L-Aspartate. ATP + L-Aspartate + L-Glutamine + H2O <=> AMP + Diphosphate + L-Asparagine + L-Glutamate (R00578, EC 6.3.5.4). Catalysed by asparagine synthase (glutamine-hydrolysing): NGM07_01825, NGM07_21960, NGM07_23180, NGM07_23290.
* ITP <=> IDP. ITP + H2O <=> IDP + Orthophosphate (R00719, EC 3.6.1.73). Catalysed by inosine/xanthosine triphosphatase: yjjX (NGM07_17185).
* ITP <=> IMP. ITP + H2O <=> IMP + Diphosphate (R00720, EC 3.6.1.66). Catalysed by XTP/dITP diphosphohydrolase: NGM07_09400.
* ITP <=> IDP. ATP + IDP <=> ADP + ITP (R00722, EC 2.7.4.6). Catalysed by nucleoside-diphosphate kinase: ndk.
* Ethanol <=> Acetaldehyde. Ethanol + NAD+ <=> Acetaldehyde + NADH + H+ (R00754, EC 1.1.1.1). Catalysed by alcohol dehydrogenase: NGM07_22155.
* D-Sorbitol <=> D-Fructose. D-Sorbitol + NAD+ <=> D-Fructose + NADH + H+ (R00875, EC 1.1.1.14). Catalysed by L-iditol 2-dehydrogenase: NGM07_16320.
* ADP-ribose <=> D-Ribose 5-phosphate. ADP-ribose + H2O <=> AMP + D-Ribose 5-phosphate (R01054, EC 3.6.1.13, 3.6.1.-). Catalysed by ADP-ribose diphosphatase: NGM07_09170, NGM07_14265.
* O-Acetyl-L-homoserine <=> L-Homocysteine. O-Acetyl-L-homoserine + Hydrogen sulfide <=> L-Homocysteine + Acetate (R01287, EC 2.5.1.49). Catalysed by O-acetylhomoserine (thiol)-lyase: NGM07_13240, NGM07_20400.
* 1,4-beta-D-Xylan <=> D-Xylose. D-Xylose + 1,4-beta-D-Xylan <=> 1,4-beta-D-Xylan + H2O (R01433, EC 3.2.1.37). Catalysed by xylan 1,4-beta-xylosidase: NGM07_14655.
* D-Xylonate <=> 2-Dehydro-3-deoxy-D-xylonate. D-Xylonate <=> 2-Dehydro-3-deoxy-D-xylonate + H2O (R02429, EC 4.2.1.82). Catalysed by D-xylonate dehydratase: NGM07_22845.
* 2-Dehydro-3-deoxy-D-xylonate <=> 2,5-Dioxopentanoate. 2-Dehydro-3-deoxy-D-xylonate <=> 2,5-Dioxopentanoate + H2O (R09186, EC 4.2.1.141). Catalysed by 2-dehydro-3-deoxy-D-arabinonate dehydratase: NGM07_22840.
* D-Xylose <=> D-Xylono-1,4-lactone. D-Xylose + NADP+ <=> D-Xylono-1,4-lactone + NADPH + H+ (R12643, EC 1.1.1.424). Catalysed by D-xylose 1-dehydrogenase (NADP+, D-xylono-1,4-lactone-forming): NGM07_02755, NGM07_15595, NGM07_22850, NGM07_22960.
* Cob(I)alamin <=> Cobamide coenzyme. ATP + Cob(I)alamin <=> Triphosphate + Cobamide coenzyme (R01492, EC 2.5.1.17). Catalysed by cob(I)alamin adenosyltransferase: NGM07_06185; cob(I)alamin adenosyltransferase: NGM07_16575.
* Deoxycytidine <=> dCMP. dCMP + H2O <=> Deoxycytidine + Orthophosphate (R01664, EC 3.1.3.5). Catalysed by 5'/3'-nucleotidase: surE.
* Pyridoxal <=> Pyridoxine. Pyridoxine + NADP+ <=> Pyridoxal + NADPH + H+ (R01708, EC 1.1.1.65). Catalysed by pyridoxine 4-dehydrogenase: NGM07_14855.
* O-Acetyl-L-homoserine <=> L-Homoserine. Acetyl-CoA + L-Homoserine <=> CoA + O-Acetyl-L-homoserine (R01776, EC 2.3.1.31). Catalysed by homoserine O-acetyltransferase/O-succinyltransferase: metX.
* O-Acetyl-L-homoserine <=> L-Homocysteine. O-Acetyl-L-homoserine + Thiosulfate + Thioredoxin + H+ <=> L-Homocysteine + Sulfite + Thioredoxin disulfide + Acetate (R02026). Catalysed by O-acetylhomoserine (thiol)-lyase: NGM07_13240, NGM07_20400.
* Imidazole-4-acetaldehyde <=> Imidazole-4-acetate. Imidazole-4-acetaldehyde + NAD+ + H2O <=> Imidazole-4-acetate + NADH + H+ (R04065, EC 1.2.1.3). Catalysed by aldehyde dehydrogenase (NAD+): NGM07_02830, NGM07_09865, NGM07_20185, NGM07_21650, NGM07_21730, NGM07_22515.
* (S)-Lactaldehyde <=> (S)-Lactate. (S)-Lactaldehyde + NAD+ + H2O <=> (S)-Lactate + NADH + H+ (R01446, EC 1.2.1.22). Catalysed by lactaldehyde dehydrogenase / glycolaldehyde dehydrogenase: aldA.
* Nicotinamide-beta-riboside <=> Nicotinamide D-ribonucleotide. Nicotinamide D-ribonucleotide + H2O <=> Nicotinamide-beta-riboside + Orthophosphate (R02323, EC 3.1.3.5). Catalysed by 5'/3'-nucleotidase: surE.
* Nicotinamide D-ribonucleotide <=> NAD+. ATP + Nicotinamide D-ribonucleotide <=> Diphosphate + NAD+ (R00137, EC 2.7.7.1). Catalysed by nicotinamide-nucleotide adenylyltransferase: NGM07_17480.
* Nicotinamide D-ribonucleotide <=> Nicotinate D-ribonucleotide. Nicotinamide D-ribonucleotide + H2O <=> Nicotinate D-ribonucleotide + Ammonia (R02322, EC 3.5.1.42). Catalysed by nicotinamide-nucleotide amidase: NGM07_17695.
* Deoxycytidine <=> Deoxyuridine. Deoxycytidine + H2O <=> Deoxyuridine + Ammonia (R02485, EC 3.5.4.5). Catalysed by cytidine deaminase: cdd, NGM07_20910.
* Deoxyuridine <=> dUMP. ATP + Deoxyuridine <=> ADP + dUMP (R02099, EC 2.7.1.21). Catalysed by thymidine kinase: NGM07_05730.
* Deoxyuridine <=> dUMP. dUMP + H2O <=> Deoxyuridine + Orthophosphate (R02102, EC 3.1.3.5). Catalysed by 5'/3'-nucleotidase: surE.
* Deoxyuridine <=> Uracil. Deoxyuridine + Orthophosphate <=> Uracil + 2-Deoxy-D-ribose 1-phosphate (R02484, EC 2.4.2.3). Catalysed by uridine phosphorylase: NGM07_19385.
* (R)-S-Lactoylglutathione <=> Methylglyoxal. (R)-S-Lactoylglutathione <=> Glutathione + Methylglyoxal (R02530, EC 4.4.1.5). Catalysed by lactoylglutathione lyase: NGM07_00870, NGM07_18365.
* beta-D-Fructose 6-phosphate <=> alpha-D-Glucose 6-phosphate. alpha-D-Glucose 6-phosphate <=> beta-D-Fructose 6-phosphate (R02740, EC 5.3.1.9). Catalysed by glucose-6-phosphate isomerase: NGM07_08425.
* 2-Deoxy-D-ribose 1-phosphate <=> 2-Deoxy-D-ribose 5-phosphate (R02749, EC 5.4.2.7). Catalysed by phosphopentomutase: NGM07_19340.
* 2-Deoxy-D-ribose 5-phosphate <=> D-Glyceraldehyde 3-phosphate. 2-Deoxy-D-ribose 5-phosphate <=> D-Glyceraldehyde 3-phosphate + Acetaldehyde (R01066, EC 4.1.2.4). Catalysed by deoxyribose-phosphate aldolase: deoC (NGM07_08270).
* 3-Oxoacyl-[acyl-carrier protein] <=> (3R)-3-Hydroxyacyl-[acyl-carrier protein]. (3R)-3-Hydroxyacyl-[acyl-carrier protein] + NADP+ <=> 3-Oxoacyl-[acyl-carrier protein] + NADPH + H+ (R02767, EC 1.1.1.100). Catalysed by 3-oxoacyl-[acyl-carrier protein] reductase: NGM07_01885, NGM07_12490, NGM07_16240, NGM07_17975, NGM07_23520.
* XTP <=> Xanthosine 5'-phosphate. XTP + H2O <=> Xanthosine 5'-phosphate + Diphosphate (R02720, EC 3.6.1.66). Catalysed by XTP/dITP diphosphohydrolase: NGM07_09400.
* 4-Trimethylammoniobutanal <=> 4-Trimethylammoniobutanoate. 4-Trimethylammoniobutanal + NAD+ + H2O <=> 4-Trimethylammoniobutanoate + NADH + H+ (R03283, EC 1.2.1.3). Catalysed by aldehyde dehydrogenase (NAD+): NGM07_02830, NGM07_09865, NGM07_20185, NGM07_21650, NGM07_21730, NGM07_22515.
* 2',3'-Cyclic AMP <=> 3'-AMP. 2',3'-Cyclic AMP + H2O <=> 3'-AMP (R03537, EC 3.1.4.16). Catalysed by 2',3'-cyclic-nucleotide 2'-phosphodiesterase / 3'-nucleotidase: NGM07_03500, NGM07_03890.
* 3'-AMP <=> Adenosine. 3'-AMP + H2O <=> Adenosine + Orthophosphate (R01562, EC 3.1.3.6). Catalysed by 2',3'-cyclic-nucleotide 2'-phosphodiesterase / 3'-nucleotidase: NGM07_03500, NGM07_03890; 5'/3'-nucleotidase: surE.
* 2',3'-Cyclic UMP <=> 3'-UMP. 2',3'-Cyclic UMP + H2O <=> 3'-UMP (R03538, EC 3.1.4.16). Catalysed by 2',3'-cyclic-nucleotide 2'-phosphodiesterase / 3'-nucleotidase: NGM07_03500, NGM07_03890.
* 3'-UMP <=> Uridine. 3'-UMP + H2O <=> Uridine + Orthophosphate (R01877, EC 3.1.3.6). Catalysed by 2',3'-cyclic-nucleotide 2'-phosphodiesterase / 3'-nucleotidase: NGM07_03500, NGM07_03890; 5'/3'-nucleotidase: surE.
* Carbamate <=> Carbamoyl phosphate. ATP + Carbamate <=> ADP + Carbamoyl phosphate (R01395, EC 6.3.5.5). Catalysed by carbamoyl-phosphate synthase large subunit: carB; carbamoyl-phosphate synthase small subunit: carA.
* L-Selenocysteine <=> L-Alanine + Hydrogen selenide. L-Selenocysteine + Reduced acceptor <=> Hydrogen selenide + L-Alanine + Acceptor (R03599, EC 4.4.1.16). Catalysed by cysteine desulfurase / selenocysteine lyase: NGM07_10960.
* Glutaminyl-tRNA <=> L-Glutamyl-tRNA(Gln). Glutaminyl-tRNA + L-Glutamate + Orthophosphate + ADP <=> L-Glutamyl-tRNA(Gln) + L-Glutamine + ATP + H2O (R03905, EC 6.3.5.7). Catalysed by aspartyl-tRNA(Asn)/glutamyl-tRNA(Gln) amidotransferase subunit A: gatA (NGM07_01790); aspartyl-tRNA(Asn)/glutamyl-tRNA(Gln) amidotransferase subunit B: gatB (NGM07_16775); aspartyl-tRNA(Asn)/glutamyl-tRNA(Gln) amidotransferase subunit C: gatC (NGM07_01795); glutamyl-tRNA(Gln) amidotransferase subunit E: gatE (NGM07_01145); glutamyl-tRNA(Gln) amidotransferase subunit D: gatD (NGM07_08080).
* 2',3'-Cyclic CMP <=> 3'-CMP. 2',3'-Cyclic CMP + H2O <=> 3'-CMP (R03929, EC 3.1.4.16). Catalysed by 2',3'-cyclic-nucleotide 2'-phosphodiesterase / 3'-nucleotidase: NGM07_03500, NGM07_03890.
* 3'-CMP <=> Cytidine. 3'-CMP + H2O <=> Cytidine + Orthophosphate (R02370, EC 3.1.3.6). Catalysed by 2',3'-cyclic-nucleotide 2'-phosphodiesterase / 3'-nucleotidase: NGM07_03500, NGM07_03890; 5'/3'-nucleotidase: surE.
* 2-Methylbut-2-enoyl-CoA <=> (S)-2-Methylbutanoyl-CoA. (S)-2-Methylbutanoyl-CoA + Acceptor <=> 2-Methylbut-2-enoyl-CoA + Reduced acceptor (R03172, EC 1.3.8.7). Catalysed by acyl-CoA dehydrogenase: NGM07_03980.
* 3-(3-Hydroxyphenyl)propanoic acid <=> 3-(2,3-Dihydroxyphenyl)propanoate. 3-(3-Hydroxyphenyl)propanoic acid + Oxygen + NADH + H+ <=> 3-(2,3-Dihydroxyphenyl)propanoate + H2O + NAD+ (R06786, EC 1.14.13.127). Catalysed by 3-(3-hydroxy-phenyl)propionate hydroxylase: NGM07_21725.
* 5-Hydroxyindoleacetaldehyde <=> 5-Hydroxyindoleacetate. 5-Hydroxyindoleacetaldehyde + NAD+ + H2O <=> 5-Hydroxyindoleacetate + H+ + NADH (R04903, EC 1.2.1.3). Catalysed by aldehyde dehydrogenase (NAD+): NGM07_02830, NGM07_09865, NGM07_20185, NGM07_21650, NGM07_21730, NGM07_22515.
* Se-Methyl-L-selenocysteine <=> Methaneselenol. Se-Methyl-L-selenocysteine + H2O <=> Pyruvate + Ammonia + Methaneselenol (R09366, EC 4.4.1.1). Catalysed by cystathionine gamma-lyase: NGM07_09235.
* Selenohomocysteine <=> L-Selenomethionine. Selenohomocysteine + 5-Methyltetrahydropteroyltri-L-glutamate <=> L-Selenomethionine + Tetrahydropteroyltri-L-glutamate (R09365, EC 2.1.1.14). Catalysed by 5-methyltetrahydropteroyltriglutamate--homocysteine methyltransferase: NGM07_03255, NGM07_03260, NGM07_21795.
* L-Selenomethionine <=> Methaneselenol. L-Selenomethionine + H2O <=> Methaneselenol + Ammonia + 2-Oxobutanoate (R04770, EC 4.4.1.1). Catalysed by cystathionine gamma-lyase: NGM07_09235.
* L-Selenomethionine <=> Selenomethionyl-tRNA(Met). ATP + L-Selenomethionine + tRNA(Met) <=> AMP + Diphosphate + Selenomethionyl-tRNA(Met) (R04773, EC 6.1.1.10). Catalysed by methionyl-tRNA synthetase: metG (NGM07_17120).
* 2',3'-Cyclic GMP <=> Guanosine 3'-phosphate. 2',3'-Cyclic GMP + H2O <=> Guanosine 3'-phosphate (R05135, EC 3.1.4.16). Catalysed by 2',3'-cyclic-nucleotide 2'-phosphodiesterase / 3'-nucleotidase: NGM07_03500, NGM07_03890.
* Guanosine 3'-phosphate <=> Guanosine. Guanosine 3'-phosphate + H2O <=> Guanosine + Orthophosphate (R02148, EC 3.1.3.6). Catalysed by 2',3'-cyclic-nucleotide 2'-phosphodiesterase / 3'-nucleotidase: NGM07_03500, NGM07_03890; 5'/3'-nucleotidase: surE.
* trans-3-Chloroacrylic acid <=> trans-3-Chloroallyl aldehyde. trans-3-Chloroallyl aldehyde + H2O <=> trans-3-Chloroacrylic acid + 2 H+ (R05237, EC 1.2.1.3). Catalysed by aldehyde dehydrogenase (NAD+): NGM07_02830, NGM07_09865, NGM07_20185, NGM07_21650, NGM07_21730, NGM07_22515.
* trans-3-Chloroallyl aldehyde <=> trans-3-Chloro-2-propene-1-ol. trans-3-Chloro-2-propene-1-ol + NAD+ <=> trans-3-Chloroallyl aldehyde + NADH + H+ (R05233, EC 1.1.1.1). Catalysed by alcohol dehydrogenase: NGM07_22155.
* cis-3-Chloroacrylic acid <=> cis-3-Chloroallyl aldehyde. cis-3-Chloroallyl aldehyde + H2O <=> cis-3-Chloroacrylic acid + 2 H+ (R05238, EC 1.2.1.3). Catalysed by aldehyde dehydrogenase (NAD+): NGM07_02830, NGM07_09865, NGM07_20185, NGM07_21650, NGM07_21730, NGM07_22515.
* cis-3-Chloroallyl aldehyde <=> cis-3-Chloro-2-propene-1-ol. cis-3-Chloro-2-propene-1-ol + NAD+ <=> cis-3-Chloroallyl aldehyde + NADH + H+ (R05234, EC 1.1.1.1). Catalysed by alcohol dehydrogenase: NGM07_22155.
* Chloroacetic acid <=> Chloroacetaldehyde. Chloroacetaldehyde + NAD+ + H2O <=> Chloroacetic acid + NADH + H+ (R05286, EC 1.2.1.3). Catalysed by aldehyde dehydrogenase (NAD+): NGM07_02830, NGM07_09865, NGM07_20185, NGM07_21650, NGM07_21730, NGM07_22515.
* Chloroacetic acid <=> Glycolate. Chloroacetic acid + H2O <=> Glycolate + Hydrochloric acid (R05287, EC 3.8.1.2). Catalysed by 2-haloacid dehalogenase: NGM07_03970, NGM07_19535.
* 4-Chlorocatechol <=> 5-Chloro-2-hydroxymuconic semialdehyde. 4-Chlorocatechol + Oxygen <=> 5-Chloro-2-hydroxymuconic semialdehyde (R05406, EC 1.13.11.2). Catalysed by catechol 2,3-dioxygenase: NGM07_13325, NGM07_15880.
* L-Allothreonine <=> Glycine. L-Allothreonine <=> Glycine + Acetaldehyde (R06171, EC 4.1.2.48). Catalysed by threonine aldolase: NGM07_11105.
* (R)-Lipoate <=> Lipoyl-AMP. ATP + (R)-Lipoate <=> Diphosphate + Lipoyl-AMP (R07770, EC 6.3.1.20). Catalysed by lipoate---protein ligase: NGM07_15655.
* Linamarin <=> Acetone cyanohydrin. Linamarin + H2O <=> Acetone cyanohydrin + beta-D-Glucose (R10040, EC 3.2.1.21). Catalysed by beta-glucosidase: NGM07_22865.
* 2-Furoate <=> 2-Furoyl-CoA. ATP + 2-Furoate + CoA <=> AMP + Diphosphate + 2-Furoyl-CoA (R02986, EC 6.2.1.31). Catalysed by 2-furoate---CoA ligase: NGM07_21760, NGM07_22115, NGM07_22135.
* 2-Furoyl-CoA <=> S-(5-Hydroxy-2-furoyl)-CoA. 2-Furoyl-CoA + Acceptor + H2O <=> S-(5-Hydroxy-2-furoyl)-CoA + Reduced acceptor (R02987, EC 1.3.99.8). Catalysed by 2-furoyl-CoA dehydrogenase large subunit: NGM07_22130.
* (S)-2-Aminobutanoate <=> 2-Oxobutanoate. (S)-2-Aminobutanoate + 2-Oxoglutarate <=> 2-Oxobutanoate + L-Glutamate (R10991, EC 2.6.1.42). Catalysed by branched-chain amino acid aminotransferase: NGM07_13005, NGM07_17795.
* (R)-Lipoate <=> Enzyme N6-(lipoyl)lysine. ATP + (R)-Lipoate + [Lipoyl-carrier protein]-L-lysine <=> Protein N6-(lipoyl)lysine + AMP + Diphosphate (R11143, EC 6.3.1.20). Catalysed by lipoate---protein ligase: NGM07_15655.
* Isomaltose <=> D-Glucose. Isomaltose + H2O <=> alpha-D-Glucose + D-Glucose (R01718, EC 3.2.1.10). Catalysed by oligo-1,6-glucosidase: NGM07_01865.
* (R)-Lipoate <=> Lipoylprotein. ATP + (R)-Lipoate + Glycine cleavage system H <=> Lipoylprotein + AMP + Diphosphate (R12433, EC 6.3.1.20). Catalysed by lipoate---protein ligase: NGM07_15655.
* Dihydrolipoate <=> Dihydrolipoyl-AMP. ATP + Dihydrolipoate <=> Dihydrolipoyl-AMP + Diphosphate (R12434). Catalysed by lipoate---protein ligase: NGM07_15655.
* Daidzin <=> Daidzein. Daidzin + H2O <=> Daidzein + beta-D-Glucose (R13051, EC 3.2.1.21). Catalysed by beta-glucosidase: NGM07_22865.

Other genes on the map
* ahaH (NGM07_12845): ATP synthase archaeal subunit H [K02107]
* NGM07_12875: ATP synthase subunit A [K02117; EC 7.1.2.2, 7.2.2.1]
* NGM07_12880: ATP synthase subunit B [K02118]
* NGM07_12865: V-type ATP synthase subunit C [K02119]
* NGM07_12885: V-type ATP synthase subunit D [K02120]
* NGM07_12860: V-type ATP synthase subunit E [K02121]
* NGM07_12870: V-type ATP synthase subunit F [K02122]
* NGM07_12850: V-type ATP synthase subunit I [K02123]
* NGM07_12855: F0F1 ATP synthase subunit C [K02124]
* NGM07_07850: cbb3-type cytochrome c oxidase subunit I [K02274; EC 7.1.1.9]
* NGM07_12555: cbb3-type cytochrome c oxidase subunit I [K02274; EC 7.1.1.9]
* ctaD (NGM07_19585): cytochrome c oxidase subunit I [K02274; EC 7.1.1.9]
* ctaD (NGM07_21110): cytochrome c oxidase subunit I [K02274; EC 7.1.1.9]
* NGM07_22215: cbb3-type cytochrome c oxidase subunit I [K02274; EC 7.1.1.9]
* coxB (NGM07_00580): cytochrome c oxidase subunit II [K02275; EC 7.1.1.9]
* coxB (NGM07_20980): cytochrome c oxidase subunit II [K02275; EC 7.1.1.9]
* NGM07_00575: heme-copper oxidase subunit III [K02276; EC 7.1.1.9]
* NGM07_07860: heme-copper oxidase subunit III [K02276; EC 7.1.1.9]
* NGM07_20990: cytochrome C oxidase subunit IV family protein [K02277; EC 7.1.1.9]
* NGM07_00485: FAD-dependent oxidoreductase [K03885; EC 1.6.5.9]
* NGM07_19085: NAD(P)/FAD-dependent oxidoreductase [K03885; EC 1.6.5.9]
* NGM07_20985: cbb3-type cytochrome c oxidase subunit I [K15408; EC 7.1.1.9]
* NGM07_23395: DoxX family protein [K16937; EC 1.8.5.2]
* NGM07_23400: DoxX family protein [K16937; EC 1.8.5.2]
* NGM07_16855: glucose 1-dehydrogenase [K22969; EC 1.1.1.47]
* NGM07_22730: glucose 1-dehydrogenase [K22969; EC 1.1.1.47]
* NGM07_23585: glucose 1-dehydrogenase [K22969; EC 1.1.1.47]

The pathway described above: Metabolic pathways - Halorussus vallis
KEGG pathway haxy01100

Modules complete in this genome
* Valine/isoleucine biosynthesis, pyruvate => valine / 2-oxobutanoate => isoleucine (M00019)
* Tryptophan biosynthesis, chorismate => tryptophan (M00023)
* C10-C20 isoprenoid biosynthesis, bacteria (M00364)
* C10-C20 isoprenoid biosynthesis, archaea (M00365)
* Histidine biosynthesis, PRPP => histidine (M00026)
* De novo purine biosynthesis, PRPP + glutamine => IMP (M00048)
* Adenine ribonucleotide biosynthesis, IMP => ADP,ATP (M00049)
* De novo pyrimidine biosynthesis, glutamine (+ PRPP) => UMP (M00051)
* Pyrimidine ribonucleotide biosynthesis, UMP => UDP/UTP,CDP/CTP (M00052)
* Deoxyribonucleotide biosynthesis, ADP/GDP/CDP/UDP => dATP/dGTP/dCTP/dUTP (M00053)
* beta-Oxidation, acyl-CoA synthesis (M00086)
* Histidine degradation, histidine => N-formiminoglutamate => glutamate (M00045)
* Succinate dehydrogenase, prokaryotes (M00149)
* Citrate cycle, first carbon oxidation, oxaloacetate => 2-oxoglutarate (M00010)
* Citrate cycle, second carbon oxidation, 2-oxoglutarate => oxaloacetate (M00011)
* Glycolysis, core module involving three-carbon compounds (M00002)
* Gluconeogenesis, oxaloacetate => fructose-6P (M00003)
* PRPP biosynthesis, ribose-5P => PRPP (M00005)
* Citrate cycle (TCA cycle, Krebs cycle) (M00009)
* Threonine biosynthesis, aspartate => homoserine => threonine (M00018)
* F420 biosynthesis, archaea (M00378)
* Propanoyl-CoA metabolism, propanoyl-CoA => succinyl-CoA (M00741)
* Ornithine biosynthesis, mediated by LysW, glutamate => ornithine (M00763)
* Isoleucine biosynthesis, pyruvate => 2-oxobutanoate (M00535)
* Cytochrome c oxidase, prokaryotes (M00155)
* Glycine cleavage system (M00621)
* Isoleucine biosynthesis, threonine => 2-oxobutanoate => isoleucine (M00570)
* V/A-type ATPase, prokaryotes (M00159)
* Leucine biosynthesis, 2-oxoisovalerate => 2-oxoisocaproate (M00432)
* CAM (Crassulacean acid metabolism), dark (M00168)
* Pyruvate oxidation, pyruvate => acetyl-CoA (M00307)
* C5 isoprenoid biosynthesis, mevalonate pathway, archaea (M00849)
* Arginine biosynthesis, ornithine => arginine (M00844)
* Molybdenum cofactor biosynthesis, GTP => molybdenum cofactor (M00880)
* Pyrimidine deoxyribonucleotide biosynthesis, UDP => dTTP (M00938)
* Proline degradation, proline => glutamate (M00970)
* Coenzyme A biosynthesis, archaea, 2-oxoisovalerate => 4-phosphopantoate => CoA (M00914)
* UDP-GlcNAc biosynthesis, prokaryotes, Fru-6P => UDP-GlcNAc (M00909)
* Pyridoxal phosphate biosynthesis, R5P + glyceraldehyde-3P + glutamine => pyridoxal-P (M00916)
* Thiamine biosynthesis, archaea, AIR (+ NAD+) => TMP/TPP (M00896)
* UDP-ManNAcA biosynthesis, UDP-GlcNAc => UDP-ManNAcA (M01014)

Related pathways
* Glycolysis / Gluconeogenesis; Citrate cycle (TCA cycle); Pentose phosphate pathway; Pentose and glucuronate interconversions; Fructose and mannose metabolism; Galactose metabolism; Ascorbate and aldarate metabolism; Fatty acid biosynthesis; Fatty acid degradation; Steroid biosynthesis; Ubiquinone and other terpenoid-quinone biosynthesis; Oxidative phosphorylation; Arginine biosynthesis; Purine metabolism; Pyrimidine metabolism; Alanine, aspartate and glutamate metabolism; Glycine, serine and threonine metabolism; Monobactam biosynthesis; Cysteine and methionine metabolism; Valine, leucine and isoleucine degradation; Valine, leucine and isoleucine biosynthesis; Lysine biosynthesis; Lysine degradation; Arginine and proline metabolism; Histidine metabolism; Tyrosine metabolism; Phenylalanine metabolism; Chlorocyclohexane and chlorobenzene degradation; Benzoate degradation; Furfural degradation; Tryptophan metabolism; Phenylalanine, tyrosine and tryptophan biosynthesis; Novobiocin biosynthesis; beta-Alanine metabolism; Taurine and hypotaurine metabolism; Selenocompound metabolism; Cyanoamino acid metabolism; D-Amino acid metabolism; Glutathione metabolism; Starch and sucrose metabolism; Other glycan degradation; Amino sugar and nucleotide sugar metabolism; Streptomycin biosynthesis; Polyketide sugar unit biosynthesis; Teichoic acid biosynthesis; Glycerolipid metabolism; Inositol phosphate metabolism; Glycerophospholipid metabolism; alpha-Linolenic acid metabolism; Pyruvate metabolism; Xylene degradation; Chloroalkane and chloroalkene degradation; Naphthalene degradation; Aminobenzoate degradation; Glyoxylate and dicarboxylate metabolism; Propanoate metabolism; Styrene degradation; Butanoate metabolism; C5-Branched dibasic acid metabolism; One carbon pool by folate; Methane metabolism; Carbon fixation by Calvin cycle; Other carbon fixation pathways; Thiamine metabolism; Riboflavin metabolism; Vitamin B6 metabolism; Nicotinate and nicotinamide metabolism; Pantothenate and CoA biosynthesis; Biotin metabolism; Lipoic acid metabolism; Folate biosynthesis; Porphyrin metabolism; Terpenoid backbone biosynthesis; Carotenoid biosynthesis; Pinene, camphor and geraniol degradation; Sesquiterpenoid and triterpenoid biosynthesis; Nitrogen metabolism; Sulfur metabolism; Degradation of flavonoids; Biosynthesis of various plant secondary metabolites
